# ABC transporters - Elizabethkingia anophelis FMS-007
KEGG pathway emn02010
Organism: Elizabethkingia anophelis FMS-007 (Prokaryotes > Bacteria > Bacteroidota > Elizabethkingia)
Projected from a reference pathway through KEGG orthologs, so not all of it need apply to this organism.
Class: Environmental Information Processing > Membrane transport

## Interactions and regulation (reference wiring, genes placed by orthology)
- Molybdate is linked to M876_09880 [modF] (relation type not given).
- Lipoprotein is linked to the complex of M876_07105 [lolD] + M876_03490 [lolC_E_F]/M876_12265 [lolC_E_F] (relation type not given).
- Lipopolysaccharide is linked to the complex of M876_13575 [lptB] + M876_18180 [lptG] + M876_03655 [lptF] (relation type not given).
- D-Methionine is linked to the complex of M876_05395 [metN] + M876_05390 [metI] + metQ (relation type not given).
- Phospholipid is linked to the complex of M876_16320 [mlaF] + M876_16315 [mlaE] + M876_16275 [mlaD] (relation type not given).

## Genes
- M876_09880: hypothetical protein [K05776]
- M876_16275: mammalian cell entry protein [K02067]
- M876_16315: ABC transporter permease [K02066]
- M876_16320: phosphonate ABC transporter ATP-binding protein [K02065]
- metQ (M876_05385): methionine ABC transporter substrate-binding protein [K02073]
- M876_05390: methionine ABC transporter permease [K02072]
- M876_05395: ABC transporter [K02071]
- M876_06080: multidrug ABC transporter ATPase [K20459]
- M876_03490: ABC transporter permease [K09808]
- M876_12265: lipoprotein releasing system transmembrane protein lolC [K09808]
- M876_07105: ABC transporter ATP-binding protein [K09810; EC 7.6.2.-]
- M876_03655: permease [K07091]
- M876_18180: permease [K11720]
- M876_13575: ABC transporter ATP-binding protein [K06861; EC 7.5.2.5]
- M876_08170: cell division protein FtsX [K09811]
- M876_00325: phosphonate ABC transporter ATP-binding protein [K09812]
- M876_18220: antibiotic ABC transporter ATP-binding protein [K11085; EC 7.5.2.6]
- M876_00470: ABC transporter [K18889]
- M876_14030: xenobiotic ABC transporter ATP-binding protein [K18890]
